Fructose and mannose metabolism in Staphylococcus aureus subsp aureus VRS4
Subsystem of AGORA2 Staphylococcus aureus subsp aureus VRS4, a genome-scale metabolic model of Staphylococcus aureus subsp aureus VRS4, version 2.01. It holds 6 reactions and 6 genes.

- D-Fructose 1-phosphate <-> Dihydroxyacetone phosphate + D-Glyceraldehyde in the cytosol. D-Fructose 1-Phosphate D-Glyceraldehyde-3-Phosphate-Lyase (EC 4.1.2.13), encoded by MQG_RS15730.
- ATP + D-Mannose -> ADP + H+ + D-Mannose 6-phosphate in the cytosol. Hexokinase (D-Mannose:ATP) (EC 2.7.1.1, 2.7.1.7), no gene assigned.
- D-Mannose 6-phosphate <-> D-Fructose 6-phosphate in the cytosol. Mannose-6-Phosphate Isomerase (EC 5.3.1.8), encoded by MQG_RS18295 or MQG_RS15825.
- D-Mannitol 1-phosphate + NAD+ <-> D-Fructose 6-phosphate + H+ + NADH in the cytosol. mannitol-1-phosphate 5-dehydrogenase (EC 1.1.1.17), encoded by MQG_RS15880.
- D-Mannose 1-phosphate <-> D-Mannose 6-phosphate in the cytosol. Phosphomannomutase (EC 5.4.2.8), encoded by MQG_RS17535.
- ATP + D-Fructose -> ADP + D-Fructose 6-phosphate + H+ in the cytosol. Hexokinase (D-Fructose:ATP) (EC 2.7.1.1, 2.7.1.4), encoded by MQG_RS15300.

Genes: MQG_RS15730, MQG_RS15300, MQG_RS15880, MQG_RS18295, MQG_RS15825, MQG_RS17535